A KEGG organism pathway
Organism: Dysgonomonas sp. HDW5B (Prokaryotes > Bacteria > Bacteroidota > Dysgonomonas)
Projected from a reference pathway through KEGG orthologs, so not all of it need apply to this organism.
Only part of this genome's gene assignments is listed here.

## Reaction sequence 1 (genes listed for only part of it)
(1) Pyruvate + Thiamin diphosphate => 2-(alpha-Hydroxyethyl)thiamine diphosphate. Reaction R00014.
(2) 2-(alpha-Hydroxyethyl)thiamine diphosphate + Enzyme N6-(lipoyl)lysine => [Dihydrolipoyllysine-residue acetyltransferase] S-acetyldihydrolipoyllysine + Thiamin diphosphate. Reaction R03270.
(3) [Dihydrolipoyllysine-residue acetyltransferase] S-acetyldihydrolipoyllysine <=> Acetyl-CoA + Enzyme N6-(dihydrolipoyl)lysine. Reaction R02569.
Alternative to steps 1-3: Pyruvate => Acetyl-CoA. Pyruvate + CoA + NAD+ <=> Acetyl-CoA + CO2 + NADH + H+ (R00209, EC 1.2.1.104). Catalysed by dihydrolipoyl dehydrogenase: lpdA (G7051_00930). Alternatively: 2 Reduced ferredoxin + Acetyl-CoA + CO2 + 2 H+ <=> 2 Oxidized ferredoxin + Pyruvate + CoA (R01196, EC 1.2.7.1, 1.2.7.11). Catalysed by 2-oxoglutarate/2-oxoacid ferredoxin oxidoreductase subunit alpha: vorB (G7051_15010), G7051_16235; 2-oxoglutarate/2-oxoacid ferredoxin oxidoreductase subunit beta: G7051_15015, G7051_16230; pyruvate-ferredoxin/flavodoxin oxidoreductase: nifJ (G7051_10905). Alternatively: Pyruvate + CoA + Oxidized flavodoxin <=> Acetyl-CoA + CO2 + Reduced flavodoxin (R10866, EC 1.2.8.1). Catalysed by pyruvate-ferredoxin/flavodoxin oxidoreductase: nifJ.
(4) Enzyme N6-(dihydrolipoyl)lysine <=> Enzyme N6-(lipoyl)lysine. Enzyme N6-(dihydrolipoyl)lysine + NAD+ <=> Enzyme N6-(lipoyl)lysine + NADH + H+ (R07618, EC 1.8.1.4). Catalysed by dihydrolipoyl dehydrogenase: lpdA.

## Reaction sequence 2
(1) Acetyl-CoA <=> Acetyl phosphate. Acetyl-CoA + Orthophosphate <=> CoA + Acetyl phosphate (R00230, EC 2.3.1.8). Catalysed by phosphate acetyltransferase: pta (G7051_06860).
(2) Acetyl phosphate <=> Acetate. ATP + Acetate <=> ADP + Acetyl phosphate (R00315, EC 2.7.2.1). Catalysed by acetate kinase: G7051_06850.

## Reaction sequence 3
(1) Phosphoenolpyruvate + CO2 => Oxaloacetate. Orthophosphate + Oxaloacetate <=> H2O + Phosphoenolpyruvate + CO2 (R00345, EC 4.1.1.31). Catalysed by phosphoenolpyruvate carboxylase: ppc (G7051_10010).
(2) Oxaloacetate <=> (S)-Malate. (S)-Malate + NAD+ <=> Oxaloacetate + NADH + H+ (R00342, EC 1.1.1.37). Catalysed by malate dehydrogenase: G7051_14765, mdh (G7051_17050).

## Further reactions
(S)-Malate <=> Pyruvate + CO2. (S)-Malate + NADP+ <=> Pyruvate + CO2 + NADPH + H+ (R00216, EC 1.1.1.40). Catalysed by malate dehydrogenase (oxaloacetate-decarboxylating)(NADP+): G7051_01120.
Phosphoenolpyruvate => Pyruvate. ATP + Pyruvate <=> ADP + Phosphoenolpyruvate (R00200, EC 2.7.1.40). Catalysed by pyruvate kinase: pyk (G7051_06000).
Acetyl-CoA + Formate <=> Pyruvate. Acetyl-CoA + Formate <=> CoA + Pyruvate (R00212, EC 2.3.1.54). Catalysed by formate C-acetyltransferase: pflB (G7051_14515).
Acetate <=> Acetyl adenylate. ATP + Acetate <=> Diphosphate + Acetyl adenylate (R00316, EC 6.2.1.1). Catalysed by acetyl-CoA synthetase: G7051_16885.
Acetyl adenylate <=> Acetyl-CoA. Acetyl adenylate + CoA <=> AMP + Acetyl-CoA (R00236, EC 6.2.1.1). Catalysed by acetyl-CoA synthetase: G7051_16885.
Pyruvate => Oxaloacetate. ATP + Pyruvate + HCO3- <=> ADP + Orthophosphate + Oxaloacetate (R00344, EC 6.4.1.1). Catalysed by pyruvate carboxylase subunit B: G7051_02230.
Pyruvate => Acetate. Pyruvate + Ubiquinone + H2O <=> Acetate + Ubiquinol + CO2 (R03145, EC 1.2.5.1). Catalysed by pyruvate dehydrogenase (quinone): G7051_01995.
Acetyl-CoA => Malonyl-CoA. ATP + Acetyl-CoA + HCO3- <=> ADP + Orthophosphate + Malonyl-CoA (R00742, EC 6.4.1.2). Catalysed by acetyl-CoA carboxylase, biotin carboxylase subunit: G7051_03850.
Acetyl-CoA => alpha-Isopropylmalate. alpha-Isopropylmalate + CoA <=> Acetyl-CoA + 3-Methyl-2-oxobutanoic acid + H2O (R01213, EC 2.3.3.13). Catalysed by 2-isopropylmalate synthase: G7051_15870.
(R)-Lactate <=> Pyruvate. (R)-Lactate + NAD+ <=> Pyruvate + NADH + H+ (R00704, EC 1.1.1.28). Catalysed by D-lactate dehydrogenase: G7051_02285.
Phosphoenolpyruvate => Pyruvate. Nucleoside triphosphate + Pyruvate <=> NDP + Phosphoenolpyruvate (R02320, EC 2.7.1.40). Catalysed by pyruvate kinase: pyk.
(S)-Malate <=> Fumarate. (S)-Malate <=> Fumarate + H2O (R01082, EC 4.2.1.2). Catalysed by fumarate hydratase, class I: G7051_13365; fumarate hydratase, class II: fumC (G7051_08725).
Ethanol <=> Acetaldehyde. Ethanol + NADP+ <=> Acetaldehyde + NADPH + H+ (R00746, EC 1.1.1.2). Catalysed by alcohol dehydrogenase (NADP+): G7051_08760, G7051_14645.
(R)-S-Lactoylglutathione => (R)-Lactate. (R)-S-Lactoylglutathione + H2O <=> Glutathione + (R)-Lactate (R01736, EC 3.1.2.6). Catalysed by hydroxyacylglutathione hydrolase: G7051_03905.
Methylglyoxal => Pyruvate. Methylglyoxal + NAD+ + H2O <=> Pyruvate + NADH + H+ (R00203, EC 1.2.1.22). Catalysed by lactaldehyde dehydrogenase / glycolaldehyde dehydrogenase: aldA (G7051_01185).
Methylglyoxal <=> (S)-Lactaldehyde. (S)-Lactaldehyde + NADP+ <=> Methylglyoxal + NADPH + H+ (R02260, EC 1.1.1.283). Catalysed by methylglyoxal/glyoxal reductase: G7051_01045.
(S)-Lactaldehyde => (S)-Lactate. (S)-Lactaldehyde + NAD+ + H2O <=> (S)-Lactate + NADH + H+ (R01446, EC 1.2.1.22). Catalysed by lactaldehyde dehydrogenase / glycolaldehyde dehydrogenase: aldA.
(R)-S-Lactoylglutathione <=> Methylglyoxal. (R)-S-Lactoylglutathione <=> Glutathione + Methylglyoxal (R02530, EC 4.4.1.5). Catalysed by lactoylglutathione lyase: G7051_03325, G7051_05550.

Name of this pathway: Pyruvate metabolism - Dysgonomonas sp. HDW5B
KEGG pathway dyh00620
Class: Metabolism > Carbohydrate metabolism

## Modules complete in this genome
Phosphate acetyltransferase-acetate kinase pathway, acetyl-CoA => acetate (M00579)
CAM (Crassulacean acid metabolism), dark (M00168)
Pyruvate oxidation, pyruvate => acetyl-CoA (M00307)
